Serinicoccus-marinus (paromita98/RECONSTRUCTION-OF-GENOME-SCALE-METABOLIC-MODEL): (-)-dehydrodiconiferyl alcohol degradation
Organism: Serinicoccus marinus
5 reactions and 6 genes.

- H2O + NAD + Benzaldehyde ⇌ 2 H+ + NADH + Benzoate in the cytosol. Benzaldehyde:NAD+ oxidoreductase (EC 1.2.1.29), encoded by NZ_CP043808_1_1169346_1170803 or NZ_CP043808_1_118433_117195 or NZ_CP043808_1_1233808_1234938 or NZ_CP043808_1_1243218_1244645.
- H2O + NAD + Gentisate aldehyde ⇌ 2 H+ + NADH + Gentisate in the cytosol. Gentisate aldehyde:NAD+ oxidoreductase (EC 1.2.1.29), encoded by NZ_CP043808_1_1169361_1170830 or NZ_CP043808_1_118433_117195 or NZ_CP043808_1_1233808_1234938 or NZ_CP043808_1_1243218_1244645.
- H2O + NAD + 4-Hydroxyphenylacetaldehyde ⇌ 2 H+ + NADH + 4-Hydroxyphenylacetate in the cytosol. 4-Hydroxyphenylacetaldehyde:NAD+ oxidoreductase (EC 1.2.1.5), encoded by NZ_CP043808_1_1169361_1170830 or NZ_CP043808_1_118433_117195 or NZ_CP043808_1_1233808_1234938 or NZ_CP043808_1_1243230_1244666.
- H2O + NAD + Protocatechuatealdehyde ⇌ 2 H+ + NADH + Homoprotocatechuate in the cytosol. 3,4-Dihydroxyphenylacetaldehyde:NAD+ oxidoreductase (EC 1.2.1.5), encoded by NZ_CP043808_1_1169361_1170830 or NZ_CP043808_1_118433_117195 or NZ_CP043808_1_1233808_1234938 or NZ_CP043808_1_1243218_1244645.
- H2O + NAD + Cuminaldehyde ⇌ 2 H+ + NADH + p-Cumate in the cytosol. p-cumic aldehyde:NAD+ oxidoreductase (EC 1.2.1.29), encoded by NZ_CP043808_1_1169361_1170830 or NZ_CP043808_1_118433_117195 or NZ_CP043808_1_1233808_1234938 or NZ_CP043808_1_1243218_1244645.